GTP Degradation and Molybdenum Cofactor Biosynthesis (SMP0467304)

Organism: Fusobacterium gonidiaformans ATCC 25563
Category: Metabolite Pathway / Metabolic
Propagated by homology from SMP0001902

Description:
GTP, produced in the nucleotide de novo biosyntheis pathway, interacts with a water molecule through a GTP cyclohydrolase resulting in a formate, hydrogen ion and a 7,8-dihydroneopterin 3'-triphosphate. The latter compound interacts with a water molecule through a dihydroneopterin triphosphate pyrophosphohydrolase resulting in the release of a pyrophosphate, a hydrogen ion and a 7,8-dihydroneopterin 3'-phosphate. The latter compound interacts with water spontaneously resulting in the release of a phosphate and a 7,8 dihydroneopterin. The latter compound interacts with a dihydroneopterin aldolase resulting in the release of a glycolaldehyde and a 6-hydroxymethyl-7,8-dihydropterin. This compound then is then diphosphorylated by reacting with a ATP driven 6-hydroxymethyl-7,8-dihydropterin pyrophosphokinase resulting in the release of a hydrogen ion, an AMP and 6-hydroxymethyl-7,8-dihydropterin diphosphate. GTP interacts with a cyclic pyranopterin monophosphate synthase resulting in the release of a diphosphate and a cyclic pyranopterin phosphate. The latter compound interacts with a thiocarboxylated small subunit of molybdopterin synthase (a protein) and a water molecule through a molybdopterin synthase resulting in the release of 4 hydrogen ions, 2 small subunits of molybdopterin synthase and a molybdopterin. The molybdopterin interacts with an ATP and a hydrogen ion through a molybdopterin adenylyltransferase resulting in the release of a diphosphate and a molybdopterin adenine dinucleotide. The latter compound is then metabolized by a hydrogen ion and a molybdate through a molybdopterin molybdenumtransferase resulting in the release of an AMP, a water molecule and a molybdopterin cofactor. The molybdopterin cofactor can procede to the guanylyl molybdenum cofactor biosynthesis pathway or it can be metabolized into a cytidylyl molybdenum cofactor by interacting with a CTP and a hydrogen ion through a molybdenym cofactor cytidylyltransferase resulting in the release of a pyrophosphate and a cytidyllyl molybdenum cofactor